One subsystem of GCA_000165735.1 (dienerlab/2026_strain_course), a genome-scale metabolic model of an organism or community that the file does not name: 5 reactions and 5 genes.

1. ATP phosphohydrolase (protein-secreting), EC 7.1.2.2
   H2O + ATP -> Phosphate + H+ + ADP  (cytosol)
   Genes: GL538208_1_687 or GL538208_1_627

2. ATP:(d)GMP phosphotransferase, EC 2.7.4.8
   H+ + ATP + dGMP <-> ADP + dGDP  (cytosol)
   Genes: GL538208_1_580

3. 5,10-Methylenetetrahydrofolate:dUMP C-methyltransferase, EC 2.1.1.45
   5-10-Methylenetetrahydrofolate + dUMP -> dTMP + Dihydrofolate  (cytosol)
   Genes: GL538181_1_66

4. TMDSf, EC 2.1.1.45
   5-10-Methylenetetrahydrofolate + dUMP + FMNH2 <-> H+ + FMN + Tetrahydrofolate + dTMP  (cytosol)
   Genes: GL538181_1_66

5. ATP:deoxynucleoside-phosphate phosphotransferase, EC 2.7.4.25, 2.7.4.14, 2.7.4.13
   ATP + Deoxynucleoside phosphate <-> ADP + Deoxynucleoside diphosphate  (cytosol)
   Genes: GL538208_1_810

Genes: GL538208_1_687, GL538208_1_627, GL538208_1_580, GL538181_1_66, GL538208_1_810

Subsystem: pyrimidine deoxyribonucleotides de novo biosynthesis I